Reactions with no subsystem in Homo sapiens (part 48 of 108)
Subsystem of ecHuman-integrated (HanhanXioyoge/ECOMAP), a genome-scale metabolic model of Homo sapiens. It holds 26638 reactions and 2328 genes.

11405. MAR03254, EC 1.1.1.35, 1.1.1.211
   (S)-3-hydroxypalmitoleoyl-CoA + NAD+ => 3-oxopalmitoleoyl-CoA + H+ + NADH  (mitochondria)
   Genes: HSD17B10 and HADHA and HADH

11406. MAR03256, EC 2.3.1.16, 1.1.1.211
   3-oxopalmitoleoyl-CoA + CoA => (7Z)-tetradecenoyl-CoA + acetyl-CoA  (mitochondria)
   Genes: HADHA and HADHB and ACAA2

11407. MAR03250_EXP_2, EC 1.3.8.7, 1.3.8.8, 1.3.8.9, 1.3.99.-
   FAD + palmitoleoyl-CoA => FADH2 + trans,cis-hexadeca-2,9-dienoyl-CoA  (mitochondria)
   Genes: ACADL

11408. MAR03250_EXP_3, EC 1.3.8.7, 1.3.8.8, 1.3.8.9, 1.3.99.-
   FAD + palmitoleoyl-CoA => FADH2 + trans,cis-hexadeca-2,9-dienoyl-CoA  (mitochondria)
   Genes: ACADM

11409. MAR03250_EXP_4, EC 1.3.8.7, 1.3.8.8, 1.3.8.9, 1.3.99.-
   FAD + palmitoleoyl-CoA => FADH2 + trans,cis-hexadeca-2,9-dienoyl-CoA  (mitochondria)
   Genes: ACAD9

11410. Fatty Acid Beta Oxidation (C16:1->C14:1), Mitochondrial
   CoA + FAD + H2O + NAD+ + palmitoleoyl-CoA => acetyl-CoA + FADH2 + H+ + NADH + 7-Tetradecenoyl Coenzyme A  (mitochondria)
   Genes: ACADVL and HADHA and HADHB

11411. Fatty Acid Beta Oxidation (C14:1->C12:1), Mitochondrial
   CoA + FAD + H2O + NAD+ + 7-Tetradecenoyl Coenzyme A => acetyl-CoA + FADH2 + H+ + NADH + 5-Dodecenoyl Coenzyme A  (mitochondria)
   Genes: ACADVL and HADHA and HADHB

11412. Fatty Acid Beta Oxidation (C12:1->C10:1), Mitochondrial
   CoA + FAD + H2O + NAD+ + 5-Dodecenoyl Coenzyme A => acetyl-CoA + FADH2 + H+ + NADH + trans-3-decenoyl-CoA  (mitochondria)
   Genes: ACADM and ECHS1 and HADH and ACAA2

11413. Fatty Acid Beta Oxidation (C14:1->C14:1Oh), Mitochondrial
   FAD + H2O + 7-Tetradecenoyl Coenzyme A => FADH2 + 3-Hydroxy Tetradecenoyl-7 Coenzyme A  (mitochondria)
   Genes: ACADVL and HADHA

11414. Production of 3-Hydroxyhexadecenoylcoa
   FAD + H2O + palmitoleoyl-CoA => FADH2 + 3-Hydroxyhexadecenoyl Coenzyme A  (mitochondria)
   Genes: ACADVL and HADHA

11415. MAR03244_EXP_2, EC 1.3.8.7, 1.3.8.8, 1.3.8.9, 1.3.99.-
   cis-vaccenoyl-CoA + FAD => FADH2 + trans,cis-octadeca-2,11-dienoyl-CoA  (mitochondria)
   Genes: ACADL

11416. MAR03244_EXP_3, EC 1.3.8.7, 1.3.8.8, 1.3.8.9, 1.3.99.-
   cis-vaccenoyl-CoA + FAD => FADH2 + trans,cis-octadeca-2,11-dienoyl-CoA  (mitochondria)
   Genes: ACADM

11417. MAR03244_EXP_4, EC 1.3.8.7, 1.3.8.8, 1.3.8.9, 1.3.99.-
   cis-vaccenoyl-CoA + FAD => FADH2 + trans,cis-octadeca-2,11-dienoyl-CoA  (mitochondria)
   Genes: ACAD9

11418. (reversible), EC 2.3.1.7
   L-carnitine + oleoyl-CoA => CoA + L-oleoylcarnitine  (mitochondria)
   Genes: CRAT

11419. MAR02665_EXP_1, EC 2.3.1.7
   CoA + L-oleoylcarnitine => L-carnitine + oleoyl-CoA  (mitochondria)
   Genes: CRAT

11420. (reversible), EC 2.3.1.7
   L-carnitine + oleoyl-CoA => CoA + L-oleoylcarnitine  (mitochondria)
   Genes: CPT2

11421. MAR02665_EXP_2, EC 2.3.1.7
   CoA + L-oleoylcarnitine => L-carnitine + oleoyl-CoA  (mitochondria)
   Genes: CPT2

11422. MAR02668_EXP_1, EC 2.3.1.7
   (9E)-octadecenoyl-CoA + L-carnitine => (9E)-octadecenoylcarnitine + CoA  (mitochondria)
   Genes: CRAT

11423. (reversible), EC 2.3.1.7
   (9E)-octadecenoylcarnitine + CoA => (9E)-octadecenoyl-CoA + L-carnitine  (mitochondria)
   Genes: CRAT

11424. MAR02668_EXP_2, EC 2.3.1.7
   (9E)-octadecenoyl-CoA + L-carnitine => (9E)-octadecenoylcarnitine + CoA  (mitochondria)
   Genes: CPT2

11425. (reversible), EC 2.3.1.7
   (9E)-octadecenoylcarnitine + CoA => (9E)-octadecenoyl-CoA + L-carnitine  (mitochondria)
   Genes: CPT2

11426. MAR03407_EXP_1, EC 4.2.1.17, 1.1.1.35, 1.1.1.211, 1.3.8.7, 1.3.8.8, 1.3.8.9, 2.3.1.16
   (9E)-octadecenoyl-CoA + 8 CoA + 7 FAD + 8 H2O + 8 NAD+ => 9 acetyl-CoA + 7 FADH2 + 8 H+ + 8 NADH  (mitochondria)
   Genes: ACAA1

11427. MAR03407_EXP_10, EC 4.2.1.17, 1.1.1.35, 1.1.1.211, 1.3.8.7, 1.3.8.8, 1.3.8.9, 2.3.1.16
   (9E)-octadecenoyl-CoA + 8 CoA + 7 FAD + 8 H2O + 8 NAD+ => 9 acetyl-CoA + 7 FADH2 + 8 H+ + 8 NADH  (mitochondria)
   Genes: ACAA2

11428. MAR03407_EXP_11, EC 4.2.1.17, 1.1.1.35, 1.1.1.211, 1.3.8.7, 1.3.8.8, 1.3.8.9, 2.3.1.16
   (9E)-octadecenoyl-CoA + 8 CoA + 7 FAD + 8 H2O + 8 NAD+ => 9 acetyl-CoA + 7 FADH2 + 8 H+ + 8 NADH  (mitochondria)
   Genes: ACAD9

11429. MAR03407_EXP_2, EC 4.2.1.17, 1.1.1.35, 1.1.1.211, 1.3.8.7, 1.3.8.8, 1.3.8.9, 2.3.1.16
   (9E)-octadecenoyl-CoA + 8 CoA + 7 FAD + 8 H2O + 8 NAD+ => 9 acetyl-CoA + 7 FADH2 + 8 H+ + 8 NADH  (mitochondria)
   Genes: HSD17B10

11430. MAR03407_EXP_3, EC 4.2.1.17, 1.1.1.35, 1.1.1.211, 1.3.8.7, 1.3.8.8, 1.3.8.9, 2.3.1.16
   (9E)-octadecenoyl-CoA + 8 CoA + 7 FAD + 8 H2O + 8 NAD+ => 9 acetyl-CoA + 7 FADH2 + 8 H+ + 8 NADH  (mitochondria)
   Genes: ACADVL

11431. MAR03407_EXP_4, EC 4.2.1.17, 1.1.1.35, 1.1.1.211, 1.3.8.7, 1.3.8.8, 1.3.8.9, 2.3.1.16
   (9E)-octadecenoyl-CoA + 8 CoA + 7 FAD + 8 H2O + 8 NAD+ => 9 acetyl-CoA + 7 FADH2 + 8 H+ + 8 NADH  (mitochondria)
   Genes: HADHA

11432. MAR03407_EXP_5, EC 4.2.1.17, 1.1.1.35, 1.1.1.211, 1.3.8.7, 1.3.8.8, 1.3.8.9, 2.3.1.16
   (9E)-octadecenoyl-CoA + 8 CoA + 7 FAD + 8 H2O + 8 NAD+ => 9 acetyl-CoA + 7 FADH2 + 8 H+ + 8 NADH  (mitochondria)
   Genes: ACADL

11433. MAR03407_EXP_6, EC 4.2.1.17, 1.1.1.35, 1.1.1.211, 1.3.8.7, 1.3.8.8, 1.3.8.9, 2.3.1.16
   (9E)-octadecenoyl-CoA + 8 CoA + 7 FAD + 8 H2O + 8 NAD+ => 9 acetyl-CoA + 7 FADH2 + 8 H+ + 8 NADH  (mitochondria)
   Genes: ACADM

11434. MAR03407_EXP_7, EC 4.2.1.17, 1.1.1.35, 1.1.1.211, 1.3.8.7, 1.3.8.8, 1.3.8.9, 2.3.1.16
   (9E)-octadecenoyl-CoA + 8 CoA + 7 FAD + 8 H2O + 8 NAD+ => 9 acetyl-CoA + 7 FADH2 + 8 H+ + 8 NADH  (mitochondria)
   Genes: ECHS1

11435. MAR03407_EXP_8, EC 4.2.1.17, 1.1.1.35, 1.1.1.211, 1.3.8.7, 1.3.8.8, 1.3.8.9, 2.3.1.16
   (9E)-octadecenoyl-CoA + 8 CoA + 7 FAD + 8 H2O + 8 NAD+ => 9 acetyl-CoA + 7 FADH2 + 8 H+ + 8 NADH  (mitochondria)
   Genes: HADHB

11436. MAR03407_EXP_9, EC 4.2.1.17, 1.1.1.35, 1.1.1.211, 1.3.8.7, 1.3.8.8, 1.3.8.9, 2.3.1.16
   (9E)-octadecenoyl-CoA + 8 CoA + 7 FAD + 8 H2O + 8 NAD+ => 9 acetyl-CoA + 7 FADH2 + 8 H+ + 8 NADH  (mitochondria)
   Genes: HADH

11437. MAR02671_EXP_1, EC 2.3.1.7
   (7Z)-octadecenoyl-CoA + L-carnitine => CoA + octadecenoylcarnitine(11)  (mitochondria)
   Genes: CRAT

11438. (reversible), EC 2.3.1.7
   CoA + octadecenoylcarnitine(11) => (7Z)-octadecenoyl-CoA + L-carnitine  (mitochondria)
   Genes: CRAT

11439. MAR02671_EXP_2, EC 2.3.1.7
   (7Z)-octadecenoyl-CoA + L-carnitine => CoA + octadecenoylcarnitine(11)  (mitochondria)
   Genes: CPT2

11440. (reversible), EC 2.3.1.7
   CoA + octadecenoylcarnitine(11) => (7Z)-octadecenoyl-CoA + L-carnitine  (mitochondria)
   Genes: CPT2

11441. MAR03408_EXP_1, EC 4.2.1.17, 1.1.1.35, 1.1.1.211, 1.3.8.7, 1.3.8.8, 1.3.8.9, 2.3.1.16
   (7Z)-octadecenoyl-CoA + 8 CoA + 7 FAD + 8 H2O + 8 NAD+ => 9 acetyl-CoA + 7 FADH2 + 8 H+ + 8 NADH  (mitochondria)
   Genes: ACAA1

11442. MAR03408_EXP_10, EC 4.2.1.17, 1.1.1.35, 1.1.1.211, 1.3.8.7, 1.3.8.8, 1.3.8.9, 2.3.1.16
   (7Z)-octadecenoyl-CoA + 8 CoA + 7 FAD + 8 H2O + 8 NAD+ => 9 acetyl-CoA + 7 FADH2 + 8 H+ + 8 NADH  (mitochondria)
   Genes: ACAA2

11443. MAR03408_EXP_11, EC 4.2.1.17, 1.1.1.35, 1.1.1.211, 1.3.8.7, 1.3.8.8, 1.3.8.9, 2.3.1.16
   (7Z)-octadecenoyl-CoA + 8 CoA + 7 FAD + 8 H2O + 8 NAD+ => 9 acetyl-CoA + 7 FADH2 + 8 H+ + 8 NADH  (mitochondria)
   Genes: ACAD9

11444. MAR03408_EXP_2, EC 4.2.1.17, 1.1.1.35, 1.1.1.211, 1.3.8.7, 1.3.8.8, 1.3.8.9, 2.3.1.16
   (7Z)-octadecenoyl-CoA + 8 CoA + 7 FAD + 8 H2O + 8 NAD+ => 9 acetyl-CoA + 7 FADH2 + 8 H+ + 8 NADH  (mitochondria)
   Genes: HSD17B10

11445. MAR03408_EXP_3, EC 4.2.1.17, 1.1.1.35, 1.1.1.211, 1.3.8.7, 1.3.8.8, 1.3.8.9, 2.3.1.16
   (7Z)-octadecenoyl-CoA + 8 CoA + 7 FAD + 8 H2O + 8 NAD+ => 9 acetyl-CoA + 7 FADH2 + 8 H+ + 8 NADH  (mitochondria)
   Genes: ACADVL

11446. MAR03408_EXP_4, EC 4.2.1.17, 1.1.1.35, 1.1.1.211, 1.3.8.7, 1.3.8.8, 1.3.8.9, 2.3.1.16
   (7Z)-octadecenoyl-CoA + 8 CoA + 7 FAD + 8 H2O + 8 NAD+ => 9 acetyl-CoA + 7 FADH2 + 8 H+ + 8 NADH  (mitochondria)
   Genes: HADHA

11447. MAR03408_EXP_5, EC 4.2.1.17, 1.1.1.35, 1.1.1.211, 1.3.8.7, 1.3.8.8, 1.3.8.9, 2.3.1.16
   (7Z)-octadecenoyl-CoA + 8 CoA + 7 FAD + 8 H2O + 8 NAD+ => 9 acetyl-CoA + 7 FADH2 + 8 H+ + 8 NADH  (mitochondria)
   Genes: ACADL

11448. MAR03408_EXP_6, EC 4.2.1.17, 1.1.1.35, 1.1.1.211, 1.3.8.7, 1.3.8.8, 1.3.8.9, 2.3.1.16
   (7Z)-octadecenoyl-CoA + 8 CoA + 7 FAD + 8 H2O + 8 NAD+ => 9 acetyl-CoA + 7 FADH2 + 8 H+ + 8 NADH  (mitochondria)
   Genes: ACADM

11449. MAR03408_EXP_7, EC 4.2.1.17, 1.1.1.35, 1.1.1.211, 1.3.8.7, 1.3.8.8, 1.3.8.9, 2.3.1.16
   (7Z)-octadecenoyl-CoA + 8 CoA + 7 FAD + 8 H2O + 8 NAD+ => 9 acetyl-CoA + 7 FADH2 + 8 H+ + 8 NADH  (mitochondria)
   Genes: ECHS1

11450. MAR03408_EXP_8, EC 4.2.1.17, 1.1.1.35, 1.1.1.211, 1.3.8.7, 1.3.8.8, 1.3.8.9, 2.3.1.16
   (7Z)-octadecenoyl-CoA + 8 CoA + 7 FAD + 8 H2O + 8 NAD+ => 9 acetyl-CoA + 7 FADH2 + 8 H+ + 8 NADH  (mitochondria)
   Genes: HADHB

11451. MAR03408_EXP_9, EC 4.2.1.17, 1.1.1.35, 1.1.1.211, 1.3.8.7, 1.3.8.8, 1.3.8.9, 2.3.1.16
   (7Z)-octadecenoyl-CoA + 8 CoA + 7 FAD + 8 H2O + 8 NAD+ => 9 acetyl-CoA + 7 FADH2 + 8 H+ + 8 NADH  (mitochondria)
   Genes: HADH

11452. MAR02674_EXP_1, EC 2.3.1.7
   (6Z,9Z)-octadecadienoyl-CoA + L-carnitine => (6Z,9Z)-octadecadienoylcarnitine + CoA  (mitochondria)
   Genes: CRAT

11453. (reversible), EC 2.3.1.7
   (6Z,9Z)-octadecadienoylcarnitine + CoA => (6Z,9Z)-octadecadienoyl-CoA + L-carnitine  (mitochondria)
   Genes: CRAT

11454. Beta Oxidation of Fatty Acid, EC 4.2.1.74
   (6Z,9Z)-octadecadienoyl-CoA + 5 CoA + 3 FAD + 5 H2O + 5 NAD+ => 5 acetyl-CoA + 3 FADH2 + 5 H+ + 5 NADH + octanoyl-CoA  (mitochondria)
   Genes: ACADM

11455. Beta Oxidation of Fatty Acid, EC 4.2.1.74
   (6Z,9Z)-octadecadienoyl-CoA + 5 CoA + 3 FAD + 5 H2O + 5 NAD+ => 5 acetyl-CoA + 3 FADH2 + 5 H+ + 5 NADH + octanoyl-CoA  (mitochondria)
   Genes: ACADS

11456. MAR02674_EXP_2, EC 2.3.1.7
   (6Z,9Z)-octadecadienoyl-CoA + L-carnitine => (6Z,9Z)-octadecadienoylcarnitine + CoA  (mitochondria)
   Genes: CPT2

11457. (reversible), EC 2.3.1.7
   (6Z,9Z)-octadecadienoylcarnitine + CoA => (6Z,9Z)-octadecadienoyl-CoA + L-carnitine  (mitochondria)
   Genes: CPT2

11458. MAR03409_EXP_1, EC 4.2.1.17, 1.1.1.35, 1.1.1.211, 1.3.8.7, 1.3.8.8, 1.3.8.9, 2.3.1.16
   (6Z,9Z)-octadecadienoyl-CoA + 8 CoA + 6 FAD + 8 H2O + 8 NAD+ => 9 acetyl-CoA + 6 FADH2 + 8 H+ + 8 NADH  (mitochondria)
   Genes: ACAA1

11459. MAR03409_EXP_10, EC 4.2.1.17, 1.1.1.35, 1.1.1.211, 1.3.8.7, 1.3.8.8, 1.3.8.9, 2.3.1.16
   (6Z,9Z)-octadecadienoyl-CoA + 8 CoA + 6 FAD + 8 H2O + 8 NAD+ => 9 acetyl-CoA + 6 FADH2 + 8 H+ + 8 NADH  (mitochondria)
   Genes: ACAA2

11460. MAR03409_EXP_11, EC 4.2.1.17, 1.1.1.35, 1.1.1.211, 1.3.8.7, 1.3.8.8, 1.3.8.9, 2.3.1.16
   (6Z,9Z)-octadecadienoyl-CoA + 8 CoA + 6 FAD + 8 H2O + 8 NAD+ => 9 acetyl-CoA + 6 FADH2 + 8 H+ + 8 NADH  (mitochondria)
   Genes: ACAD9

11461. MAR03409_EXP_2, EC 4.2.1.17, 1.1.1.35, 1.1.1.211, 1.3.8.7, 1.3.8.8, 1.3.8.9, 2.3.1.16
   (6Z,9Z)-octadecadienoyl-CoA + 8 CoA + 6 FAD + 8 H2O + 8 NAD+ => 9 acetyl-CoA + 6 FADH2 + 8 H+ + 8 NADH  (mitochondria)
   Genes: HSD17B10

11462. MAR03409_EXP_3, EC 4.2.1.17, 1.1.1.35, 1.1.1.211, 1.3.8.7, 1.3.8.8, 1.3.8.9, 2.3.1.16
   (6Z,9Z)-octadecadienoyl-CoA + 8 CoA + 6 FAD + 8 H2O + 8 NAD+ => 9 acetyl-CoA + 6 FADH2 + 8 H+ + 8 NADH  (mitochondria)
   Genes: ACADVL

11463. MAR03409_EXP_4, EC 4.2.1.17, 1.1.1.35, 1.1.1.211, 1.3.8.7, 1.3.8.8, 1.3.8.9, 2.3.1.16
   (6Z,9Z)-octadecadienoyl-CoA + 8 CoA + 6 FAD + 8 H2O + 8 NAD+ => 9 acetyl-CoA + 6 FADH2 + 8 H+ + 8 NADH  (mitochondria)
   Genes: HADHA

11464. MAR03409_EXP_5, EC 4.2.1.17, 1.1.1.35, 1.1.1.211, 1.3.8.7, 1.3.8.8, 1.3.8.9, 2.3.1.16
   (6Z,9Z)-octadecadienoyl-CoA + 8 CoA + 6 FAD + 8 H2O + 8 NAD+ => 9 acetyl-CoA + 6 FADH2 + 8 H+ + 8 NADH  (mitochondria)
   Genes: ACADL

11465. MAR03409_EXP_6, EC 4.2.1.17, 1.1.1.35, 1.1.1.211, 1.3.8.7, 1.3.8.8, 1.3.8.9, 2.3.1.16
   (6Z,9Z)-octadecadienoyl-CoA + 8 CoA + 6 FAD + 8 H2O + 8 NAD+ => 9 acetyl-CoA + 6 FADH2 + 8 H+ + 8 NADH  (mitochondria)
   Genes: ACADM

11466. MAR03409_EXP_7, EC 4.2.1.17, 1.1.1.35, 1.1.1.211, 1.3.8.7, 1.3.8.8, 1.3.8.9, 2.3.1.16
   (6Z,9Z)-octadecadienoyl-CoA + 8 CoA + 6 FAD + 8 H2O + 8 NAD+ => 9 acetyl-CoA + 6 FADH2 + 8 H+ + 8 NADH  (mitochondria)
   Genes: ECHS1

11467. MAR03409_EXP_8, EC 4.2.1.17, 1.1.1.35, 1.1.1.211, 1.3.8.7, 1.3.8.8, 1.3.8.9, 2.3.1.16
   (6Z,9Z)-octadecadienoyl-CoA + 8 CoA + 6 FAD + 8 H2O + 8 NAD+ => 9 acetyl-CoA + 6 FADH2 + 8 H+ + 8 NADH  (mitochondria)
   Genes: HADHB

11468. MAR03409_EXP_9, EC 4.2.1.17, 1.1.1.35, 1.1.1.211, 1.3.8.7, 1.3.8.8, 1.3.8.9, 2.3.1.16
   (6Z,9Z)-octadecadienoyl-CoA + 8 CoA + 6 FAD + 8 H2O + 8 NAD+ => 9 acetyl-CoA + 6 FADH2 + 8 H+ + 8 NADH  (mitochondria)
   Genes: HADH

11469. Fatty Acid Beta Oxidation Trans (C18:2->C16:2), Mitochondrial
   (6Z,9Z)-octadecadienoyl-CoA + CoA + FAD + H2O + NAD+ => acetyl-CoA + FADH2 + H+ + NADH + Trans7,10-Hexadecadienoyl Coenzyme A  (mitochondria)
   Genes: ACADVL and HADHA and HADHB

11470. Fatty Acid Beta Oxidation (C16:2->C16:2Oh), Mitochondrial
   FAD + H2O + Trans7,10-Hexadecadienoyl Coenzyme A => FADH2 + 3-Hydroxy Trans7,10-Hexadecadienoyl Coenzyme A  (mitochondria)
   Genes: ACADVL and HADHA

11471. Fatty Acid Beta Oxidation Trans (C16:2->C14:2), Mitochondrial
   CoA + FAD + H2O + NAD+ + Trans7,10-Hexadecadienoyl Coenzyme A => acetyl-CoA + FADH2 + H+ + NADH + Trans5,8Tetradecadienoyl Coenzyme A  (mitochondria)
   Genes: ACADVL and HADHA and HADHB

11472. Fatty Acid Beta Oxidation (C14:2->C14:2Oh), Mitochondrial
   FAD + H2O + Trans5,8Tetradecadienoyl Coenzyme A => FADH2 + 3-Hydroxy Trans5,8Tetradecadienoyl Coenzyme A  (mitochondria)
   Genes: ACADVL and HADHA

11473. Fatty Acid Beta Oxidation Trans (C14:2->C12:2), Mitochondrial
   CoA + FAD + H2O + NAD+ + Trans5,8Tetradecadienoyl Coenzyme A => acetyl-CoA + FADH2 + H+ + NADH + Trans3,6Dodecadienoyl Coenzyme A  (mitochondria)
   Genes: ACADVL and HADHA and HADHB

11474. Isomerization Trans (C12:2), Mitochondrial
   Trans3,6Dodecadienoyl Coenzyme A => Trans2,6Dodecadienoyl Coenzyme A  (mitochondria)
   Genes: ECI1

11475. Fatty Acid Beta Oxidation Trans (C12:2->C10:1), Mitochondrial
   CoA + H2O + NAD+ + Trans2,6Dodecadienoyl Coenzyme A => acetyl-CoA + H+ + NADH + Trans4Decenoyl Coenzyme A  (mitochondria)
   Genes: ECHS1 and HADH and ACAA2

11476. Fatty Acid Beta Oxidation Trans (C10:1->C10:2), Mitochondrial
   FAD + Trans4Decenoyl Coenzyme A => FADH2 + Cis2Trans4Decadienoyl Coenzyme A  (mitochondria)
   Genes: ACADM

11477. Fatty Acid Beta Oxidation Trans (C10:2->C10:1), Mitochondrial
   H+ + NADPH + Cis2Trans4Decadienoyl Coenzyme A => NADP+ + trans-3-decenoyl-CoA  (mitochondria)
   Genes: DECR1

11478. Hydrolysis of Trans7, 10-Hexadecadienoylcoa to 7Z, 10Z-Hexadecadienoic Acid, EC 3.1.2.2
   H2O + Trans7,10-Hexadecadienoyl Coenzyme A => CoA + H+ + 7Z,10Z-Hexadecadienoic Acid  (mitochondria)
   Genes: ACOT7

11479. Hydrolysis of Trans7, 10-Hexadecadienoylcoa to 7Z, 10Z-Hexadecadienoic Acid, EC 3.1.2.2
   H2O + Trans7,10-Hexadecadienoyl Coenzyme A => CoA + H+ + 7Z,10Z-Hexadecadienoic Acid  (mitochondria)
   Genes: ACOT8

11480. Hydrolysis of Trans7, 10-Hexadecadienoylcoa to 7Z, 10Z-Hexadecadienoic Acid, EC 3.1.2.2
   H2O + Trans7,10-Hexadecadienoyl Coenzyme A => CoA + H+ + 7Z,10Z-Hexadecadienoic Acid  (mitochondria)
   Genes: ACOT13

11481. Hydrolysis of Trans7, 10-Hexadecadienoylcoa to 7Z, 10Z-Hexadecadienoic Acid, EC 3.1.2.2
   H2O + Trans7,10-Hexadecadienoyl Coenzyme A => CoA + H+ + 7Z,10Z-Hexadecadienoic Acid  (mitochondria)
   Genes: ACOT2

11482. (reversible), EC 2.3.1.7
   L-carnitine + nonadecanoyl-CoA => CoA + nonadecanoylcarnitine  (mitochondria)
   Genes: CRAT

11483. MAR02677_EXP_1, EC 2.3.1.7
   CoA + nonadecanoylcarnitine => L-carnitine + nonadecanoyl-CoA  (mitochondria)
   Genes: CRAT

11484. (reversible), EC 2.3.1.7
   L-carnitine + nonadecanoyl-CoA => CoA + nonadecanoylcarnitine  (mitochondria)
   Genes: CPT2

11485. MAR02677_EXP_2, EC 2.3.1.7
   CoA + nonadecanoylcarnitine => L-carnitine + nonadecanoyl-CoA  (mitochondria)
   Genes: CPT2

11486. (reversible), EC 2.3.1.7
   eicosanoyl-CoA + L-carnitine => CoA + eicosanoylcarnitine  (mitochondria)
   Genes: CRAT

11487. MAR02680_EXP_1, EC 2.3.1.7
   CoA + eicosanoylcarnitine => eicosanoyl-CoA + L-carnitine  (mitochondria)
   Genes: CRAT

11488. Beta Oxidation of Long Chain Fatty Acid, EC 4.2.1.74
   CoA + eicosanoyl-CoA + FAD + H2O + NAD+ => acetyl-CoA + FADH2 + H+ + NADH + stearoyl-CoA  (mitochondria)
   Genes: ACADM

11489. Beta Oxidation of Long Chain Fatty Acid, EC 1.3.99.3
   CoA + FAD + H2O + NAD+ + stearoyl-CoA => acetyl-CoA + FADH2 + H+ + NADH + palmitoyl-CoA  (mitochondria)
   Genes: ACADM

11490. palmitoyl-CoA:electron-transfer flavoprotein 2,3-oxidoreductase, EC 1.3.8.7, 1.3.8.8, 1.3.8.9, 1.3.99.-, 1.3.99.3
   FAD + palmitoyl-CoA => (2E)-hexadecenoyl-CoA + FADH2  (mitochondria)
   Genes: ACADVL

11491. (S)-3-Hydroxyhexadecanoyl-CoA hydro-lyase, EC 4.2.1.17
   (2E)-hexadecenoyl-CoA + H2O => (S)-3-hydroxyhexadecanoyl-CoA  (mitochondria)
   Genes: HADHA

11492. (S)-3-Hydroxyhexadecanoyl-CoA:NAD+ oxidoreductase, EC 1.1.1.35, 1.1.1.211
   (S)-3-hydroxyhexadecanoyl-CoA + NAD+ => 3-oxopalmitoyl-CoA + H+ + NADH  (mitochondria)
   Genes: HSD17B10 and HADHA and HADH

11493. myristoyl-CoA:acetylCoA C-myristoyltransferase, EC 2.3.1.16, 1.1.1.211
   3-oxopalmitoyl-CoA + CoA => acetyl-CoA + myristoyl-CoA  (mitochondria)
   Genes: HADHA and HADHB and ACAA2

11494. Beta Oxidation of Long Chain Fatty Acid, EC 1.3.99.3
   6 CoA + 6 FAD + 6 H2O + myristoyl-CoA + 6 NAD+ => 7 acetyl-CoA + 6 FADH2 + 6 H+ + 6 NADH  (mitochondria)
   Genes: ACADM

11495. Beta Oxidation of Long Chain Fatty Acid, EC 1.3.99.3
   6 CoA + 6 FAD + 6 H2O + myristoyl-CoA + 6 NAD+ => 7 acetyl-CoA + 6 FADH2 + 6 H+ + 6 NADH  (mitochondria)
   Genes: ACADS

11496. Trans-Tetradec-2-Enoyl Coenzyme A Reductase, EC 1.3.1.38
   myristoyl-CoA + NADP+ => (2E)-tetradecenoyl-CoA + H+ + NADPH  (mitochondria)
   Genes: MECR

11497. Trans-Tetradec-2-Enoyl Coenzyme A Reductase (reversible), EC 1.3.1.38
   (2E)-tetradecenoyl-CoA + H+ + NADPH => myristoyl-CoA + NADP+  (mitochondria)
   Genes: MECR

11498. tetradecanoyl-CoA:electron-transfer flavoprotein 2,3-oxidoreductase, EC 1.3.8.7, 1.3.8.8, 1.3.8.9, 1.3.99.-, 1.3.3.6
   FAD + myristoyl-CoA => (2E)-tetradecenoyl-CoA + FADH2  (mitochondria)
   Genes: ACADVL

11499. (S)-3-Hydroxytetradecanoyl-CoA hydro-lyase, EC 4.2.1.17
   (2E)-tetradecenoyl-CoA + H2O => (S)-3-hydroxytetradecanoyl-CoA  (mitochondria)
   Genes: HADHA

11500. (S)-3-Hydroxytetradecanoyl-CoA:NAD+ oxidoreductase, EC 1.1.1.35, 1.1.1.211
   (S)-3-hydroxytetradecanoyl-CoA + NAD+ => 3-oxotetradecanoyl-CoA + H+ + NADH  (mitochondria)
   Genes: HSD17B10 and HADHA and HADH

11501. Lauroyl-CoA:acetyl-CoA C-acyltransferase, EC 2.3.1.16, 1.1.1.211
   3-oxotetradecanoyl-CoA + CoA => acetyl-CoA + lauroyl-CoA  (mitochondria)
   Genes: HADHA and HADHB and ACAA2

11502. tetradecanoyl-CoA:electron-transfer flavoprotein 2,3-oxidoreductase, EC 1.3.8.7, 1.3.8.8, 1.3.8.9, 1.3.99.-, 1.3.3.6
   FAD + myristoyl-CoA => (2E)-tetradecenoyl-CoA + FADH2  (mitochondria)
   Genes: ACOX3

11503. tetradecanoyl-CoA:electron-transfer flavoprotein 2,3-oxidoreductase, EC 1.3.8.7, 1.3.8.8, 1.3.8.9, 1.3.99.-, 1.3.3.6
   FAD + myristoyl-CoA => (2E)-tetradecenoyl-CoA + FADH2  (mitochondria)
   Genes: ACADL

11504. tetradecanoyl-CoA:electron-transfer flavoprotein 2,3-oxidoreductase, EC 1.3.8.7, 1.3.8.8, 1.3.8.9, 1.3.99.-, 1.3.3.6
   FAD + myristoyl-CoA => (2E)-tetradecenoyl-CoA + FADH2  (mitochondria)
   Genes: ACADM

11505. tetradecanoyl-CoA:electron-transfer flavoprotein 2,3-oxidoreductase, EC 1.3.8.7, 1.3.8.8, 1.3.8.9, 1.3.99.-, 1.3.3.6
   FAD + myristoyl-CoA => (2E)-tetradecenoyl-CoA + FADH2  (mitochondria)
   Genes: ACOX1

11506. tetradecanoyl-CoA:electron-transfer flavoprotein 2,3-oxidoreductase, EC 1.3.8.7, 1.3.8.8, 1.3.8.9, 1.3.99.-, 1.3.3.6
   FAD + myristoyl-CoA => (2E)-tetradecenoyl-CoA + FADH2  (mitochondria)
   Genes: ACAD9

11507. Fatty Acid Beta Oxidation (C14->C12), Mitochondrial
   CoA + FAD + H2O + myristoyl-CoA + NAD+ => acetyl-CoA + FADH2 + H+ + lauroyl-CoA + NADH  (mitochondria)
   Genes: ACADVL and HADHA and HADHB

11508. Fatty Acid Beta Oxidation (C14->C14Oh), Mitochondrial
   FAD + H2O + myristoyl-CoA => (S)-3-hydroxytetradecanoyl-CoA + FADH2  (mitochondria)
   Genes: ACADVL and HADHA

11509. palmitoyl-CoA:electron-transfer flavoprotein 2,3-oxidoreductase, EC 1.3.8.7, 1.3.8.8, 1.3.8.9, 1.3.99.-, 1.3.99.3
   FAD + palmitoyl-CoA => (2E)-hexadecenoyl-CoA + FADH2  (mitochondria)
   Genes: ACADL

11510. palmitoyl-CoA:electron-transfer flavoprotein 2,3-oxidoreductase, EC 1.3.8.7, 1.3.8.8, 1.3.8.9, 1.3.99.-, 1.3.99.3
   FAD + palmitoyl-CoA => (2E)-hexadecenoyl-CoA + FADH2  (mitochondria)
   Genes: ACADM

11511. palmitoyl-CoA:electron-transfer flavoprotein 2,3-oxidoreductase, EC 1.3.8.7, 1.3.8.8, 1.3.8.9, 1.3.99.-, 1.3.99.3
   FAD + palmitoyl-CoA => (2E)-hexadecenoyl-CoA + FADH2  (mitochondria)
   Genes: ACAD9

11512. Fatty Acid Beta Oxidation (C16->C14), Mitochondrial
   CoA + FAD + H2O + NAD+ + palmitoyl-CoA => acetyl-CoA + FADH2 + H+ + myristoyl-CoA + NADH  (mitochondria)
   Genes: ACADVL and HADHA and HADHB

11513. Fatty Acid Beta Oxidation (C16->C16Oh), Mitochondrial
   FAD + H2O + palmitoyl-CoA => FADH2 + 3-Hydroxyhexadecanoyl Coenzyme A  (mitochondria)
   Genes: ACADVL and HADHA

11514. Beta Oxidation of Long Chain Fatty Acid, EC 1.3.99.3
   CoA + FAD + H2O + NAD+ + stearoyl-CoA => acetyl-CoA + FADH2 + H+ + NADH + palmitoyl-CoA  (mitochondria)
   Genes: ACADS

11515. Palmitoyl Coenzyme A Hydrolase, EC 3.1.2.2
   H2O + stearoyl-CoA => CoA + H+ + stearate  (mitochondria)
   Genes: ACOT7

11516. Palmitoyl Coenzyme A Hydrolase (reversible), EC 3.1.2.2
   CoA + H+ + stearate => H2O + stearoyl-CoA  (mitochondria)
   Genes: ACOT7

11517. Palmitoyl Coenzyme A Hydrolase, EC 3.1.2.2
   H2O + stearoyl-CoA => CoA + H+ + stearate  (mitochondria)
   Genes: ACOT2

11518. Palmitoyl Coenzyme A Hydrolase (reversible), EC 3.1.2.2
   CoA + H+ + stearate => H2O + stearoyl-CoA  (mitochondria)
   Genes: ACOT2

11519. Palmitoyl Coenzyme A Hydrolase, EC 3.1.2.2
   H2O + stearoyl-CoA => CoA + H+ + stearate  (mitochondria)
   Genes: THEM5

11520. Palmitoyl Coenzyme A Hydrolase (reversible), EC 3.1.2.2
   CoA + H+ + stearate => H2O + stearoyl-CoA  (mitochondria)
   Genes: THEM5

11521. MAR03115_EXP_1, EC 1.3.8.7, 1.3.8.8, 1.3.8.9, 1.3.99.-
   FAD + stearoyl-CoA => (2E)-octadecenoyl-CoA + FADH2  (mitochondria)
   Genes: ACADVL

11522. MAR03115_EXP_2, EC 1.3.8.7, 1.3.8.8, 1.3.8.9, 1.3.99.-
   FAD + stearoyl-CoA => (2E)-octadecenoyl-CoA + FADH2  (mitochondria)
   Genes: ACADL

11523. MAR03115_EXP_3, EC 1.3.8.7, 1.3.8.8, 1.3.8.9, 1.3.99.-
   FAD + stearoyl-CoA => (2E)-octadecenoyl-CoA + FADH2  (mitochondria)
   Genes: ACADM

11524. MAR03115_EXP_4, EC 1.3.8.7, 1.3.8.8, 1.3.8.9, 1.3.99.-
   FAD + stearoyl-CoA => (2E)-octadecenoyl-CoA + FADH2  (mitochondria)
   Genes: ACAD9

11525. Fatty Acid Beta Oxidation (C18->C18Oh), Mitochondrial
   FAD + H2O + stearoyl-CoA => FADH2 + (S)-3-Hydroxyoctadecanoyl Coenzyme A  (mitochondria)
   Genes: ACADVL and HADHA

11526. Beta Oxidation of Long Chain Fatty Acid, EC 4.2.1.74
   CoA + eicosanoyl-CoA + FAD + H2O + NAD+ => acetyl-CoA + FADH2 + H+ + NADH + stearoyl-CoA  (mitochondria)
   Genes: ACADS

11527. Palmitoyl Coenzyme A Hydrolase, EC 3.1.2.2
   eicosanoyl-CoA + H2O => CoA + eicosanoate + H+  (mitochondria)
   Genes: ACOT7

11528. Palmitoyl Coenzyme A Hydrolase (reversible), EC 3.1.2.2
   CoA + eicosanoate + H+ => eicosanoyl-CoA + H2O  (mitochondria)
   Genes: ACOT7

11529. Palmitoyl Coenzyme A Hydrolase, EC 3.1.2.2
   eicosanoyl-CoA + H2O => CoA + eicosanoate + H+  (mitochondria)
   Genes: ACOT2

11530. Palmitoyl Coenzyme A Hydrolase (reversible), EC 3.1.2.2
   CoA + eicosanoate + H+ => eicosanoyl-CoA + H2O  (mitochondria)
   Genes: ACOT2

11531. (reversible), EC 2.3.1.7
   eicosanoyl-CoA + L-carnitine => CoA + eicosanoylcarnitine  (mitochondria)
   Genes: CPT2

11532. MAR02680_EXP_2, EC 2.3.1.7
   CoA + eicosanoylcarnitine => eicosanoyl-CoA + L-carnitine  (mitochondria)
   Genes: CPT2

11533. MAR03111_EXP_1, EC 1.3.8.7, 1.3.8.8, 1.3.8.9, 1.3.99.-
   eicosanoyl-CoA + FAD => (2E)-eicosenoyl-CoA + FADH2  (mitochondria)
   Genes: ACADVL

11534. MAR03112, EC 4.2.1.17
   (2E)-eicosenoyl-CoA + H2O => 3-hydroxyeicosanoyl-CoA  (mitochondria)
   Genes: HADHA

11535. MAR03113, EC 1.1.1.35, 1.1.1.211
   3-hydroxyeicosanoyl-CoA + NAD+ => 3-oxoeicosanoyl-CoA + H+ + NADH  (mitochondria)
   Genes: HSD17B10 and HADHA and HADH

11536. MAR03114, EC 2.3.1.16, 1.1.1.211
   3-oxoeicosanoyl-CoA + CoA => acetyl-CoA + stearoyl-CoA  (mitochondria)
   Genes: HADHA and HADHB and ACAA2

11537. MAR03111_EXP_2, EC 1.3.8.7, 1.3.8.8, 1.3.8.9, 1.3.99.-
   eicosanoyl-CoA + FAD => (2E)-eicosenoyl-CoA + FADH2  (mitochondria)
   Genes: ACADL

11538. MAR03111_EXP_3, EC 1.3.8.7, 1.3.8.8, 1.3.8.9, 1.3.99.-
   eicosanoyl-CoA + FAD => (2E)-eicosenoyl-CoA + FADH2  (mitochondria)
   Genes: ACADM

11539. MAR03111_EXP_4, EC 1.3.8.7, 1.3.8.8, 1.3.8.9, 1.3.99.-
   eicosanoyl-CoA + FAD => (2E)-eicosenoyl-CoA + FADH2  (mitochondria)
   Genes: ACAD9

11540. MAR02683_EXP_1, EC 2.3.1.7
   (13Z)-eicosenoyl-CoA + L-carnitine => CoA + eicosenoylcarnitine(7)  (mitochondria)
   Genes: CRAT

11541. (reversible), EC 2.3.1.7
   CoA + eicosenoylcarnitine(7) => (13Z)-eicosenoyl-CoA + L-carnitine  (mitochondria)
   Genes: CRAT

11542. MAR02683_EXP_2, EC 2.3.1.7
   (13Z)-eicosenoyl-CoA + L-carnitine => CoA + eicosenoylcarnitine(7)  (mitochondria)
   Genes: CPT2

11543. (reversible), EC 2.3.1.7
   CoA + eicosenoylcarnitine(7) => (13Z)-eicosenoyl-CoA + L-carnitine  (mitochondria)
   Genes: CPT2

11544. MAR03240_EXP_1, EC 1.3.8.7, 1.3.8.8, 1.3.8.9, 1.3.99.-
   (13Z)-eicosenoyl-CoA + FAD => FADH2 + trans,cis-2,13-eicosadienoyl-CoA  (mitochondria)
   Genes: ACADVL

11545. MAR03241, EC 4.2.1.17
   H2O + trans,cis-2,13-eicosadienoyl-CoA => 3(S)-hydroxy-13-cis-eicosenoyl-CoA  (mitochondria)
   Genes: HADHA

11546. MAR03242, EC 1.1.1.35, 1.1.1.211
   3(S)-hydroxy-13-cis-eicosenoyl-CoA + NAD+ => 3-oxo-13-cis-eicosenoyl-CoA + H+ + NADH  (mitochondria)
   Genes: HSD17B10 and HADHA and HADH

11547. MAR03243, EC 2.3.1.16, 1.1.1.211
   3-oxo-13-cis-eicosenoyl-CoA + CoA => acetyl-CoA + cis-vaccenoyl-CoA  (mitochondria)
   Genes: HADHA and HADHB and ACAA2

11548. MAR03240_EXP_2, EC 1.3.8.7, 1.3.8.8, 1.3.8.9, 1.3.99.-
   (13Z)-eicosenoyl-CoA + FAD => FADH2 + trans,cis-2,13-eicosadienoyl-CoA  (mitochondria)
   Genes: ACADL

11549. MAR03240_EXP_3, EC 1.3.8.7, 1.3.8.8, 1.3.8.9, 1.3.99.-
   (13Z)-eicosenoyl-CoA + FAD => FADH2 + trans,cis-2,13-eicosadienoyl-CoA  (mitochondria)
   Genes: ACADM

11550. MAR03240_EXP_4, EC 1.3.8.7, 1.3.8.8, 1.3.8.9, 1.3.99.-
   (13Z)-eicosenoyl-CoA + FAD => FADH2 + trans,cis-2,13-eicosadienoyl-CoA  (mitochondria)
   Genes: ACAD9

11551. MAR02686_EXP_1, EC 2.3.1.7
   (11Z)-eicosenoyl-CoA + L-carnitine => CoA + eicosenoylcarnitine(9)  (mitochondria)
   Genes: CRAT

11552. (reversible), EC 2.3.1.7
   CoA + eicosenoylcarnitine(9) => (11Z)-eicosenoyl-CoA + L-carnitine  (mitochondria)
   Genes: CRAT

11553. MAR02686_EXP_2, EC 2.3.1.7
   (11Z)-eicosenoyl-CoA + L-carnitine => CoA + eicosenoylcarnitine(9)  (mitochondria)
   Genes: CPT2

11554. (reversible), EC 2.3.1.7
   CoA + eicosenoylcarnitine(9) => (11Z)-eicosenoyl-CoA + L-carnitine  (mitochondria)
   Genes: CPT2

11555. MAR03222_EXP_1, EC 1.3.8.7, 1.3.8.8, 1.3.8.9, 1.3.99.-
   (11Z)-eicosenoyl-CoA + FAD => FADH2 + trans,cis-2,11-eicosadienoyl-CoA  (mitochondria)
   Genes: ACADVL

11556. MAR03223, EC 4.2.1.17
   H2O + trans,cis-2,11-eicosadienoyl-CoA => 3(S)-hydroxy-11-cis-eicosenoyl-CoA  (mitochondria)
   Genes: HADHA

11557. MAR03224, EC 1.1.1.35, 1.1.1.211
   3(S)-hydroxy-11-cis-eicosenoyl-CoA + NAD+ => 3-oxo-11-cis-eicosenoyl-CoA + H+ + NADH  (mitochondria)
   Genes: HSD17B10 and HADHA and HADH

11558. MAR03225, EC 2.3.1.16, 1.1.1.211
   3-oxo-11-cis-eicosenoyl-CoA + CoA => acetyl-CoA + oleoyl-CoA  (mitochondria)
   Genes: HADHA and HADHB and ACAA2

11559. Beta Oxidation Fatty Acid, EC 4.2.1.74
   5 CoA + 4 FAD + 5 H2O + 5 NAD+ + oleoyl-CoA => 5 acetyl-CoA + 4 FADH2 + 5 H+ + 5 NADH + octanoyl-CoA  (mitochondria)
   Genes: ACADM

11560. Beta Oxidation Fatty Acid, EC 4.2.1.74
   5 CoA + 4 FAD + 5 H2O + 5 NAD+ + oleoyl-CoA => 5 acetyl-CoA + 4 FADH2 + 5 H+ + 5 NADH + octanoyl-CoA  (mitochondria)
   Genes: ACADS

11561. MAR03226_EXP_1, EC 1.3.8.7, 1.3.8.8, 1.3.8.9, 1.3.99.-
   FAD + oleoyl-CoA => FADH2 + trans,cis-octadeca-2,9-dienoyl-CoA  (mitochondria)
   Genes: ACADVL

11562. MAR03227, EC 4.2.1.17
   H2O + trans,cis-octadeca-2,9-dienoyl-CoA => (S)-3-hydroxyoleyleoyl-CoA  (mitochondria)
   Genes: HADHA

11563. MAR03228, EC 1.1.1.35, 1.1.1.211
   (S)-3-hydroxyoleyleoyl-CoA + NAD+ => 3-oxooleoyl-CoA + H+ + NADH  (mitochondria)
   Genes: HSD17B10 and HADHA and HADH

11564. Long-Chain-Acyl Coenzyme A Dehydrogenase, EC 2.3.1.86
   3-oxooleoyl-CoA + CoA => acetyl-CoA + palmitoleoyl-CoA  (mitochondria)
   Genes: HADHB

11565. Long-Chain-Acyl Coenzyme A Dehydrogenase, EC 2.3.1.86
   3-oxooleoyl-CoA + CoA => acetyl-CoA + palmitoleoyl-CoA  (mitochondria)
   Genes: ACAA2

11566. MAR03229, EC 2.3.1.16, 1.1.1.211
   3-oxooleoyl-CoA + CoA => 7-hexadecenoyl-CoA + acetyl-CoA  (mitochondria)
   Genes: HADHA and HADHB and ACAA2

11567. MAR03226_EXP_2, EC 1.3.8.7, 1.3.8.8, 1.3.8.9, 1.3.99.-
   FAD + oleoyl-CoA => FADH2 + trans,cis-octadeca-2,9-dienoyl-CoA  (mitochondria)
   Genes: ACADL

11568. MAR03226_EXP_3, EC 1.3.8.7, 1.3.8.8, 1.3.8.9, 1.3.99.-
   FAD + oleoyl-CoA => FADH2 + trans,cis-octadeca-2,9-dienoyl-CoA  (mitochondria)
   Genes: ACADM

11569. MAR03226_EXP_4, EC 1.3.8.7, 1.3.8.8, 1.3.8.9, 1.3.99.-
   FAD + oleoyl-CoA => FADH2 + trans,cis-octadeca-2,9-dienoyl-CoA  (mitochondria)
   Genes: ACAD9

11570. MAR03222_EXP_2, EC 1.3.8.7, 1.3.8.8, 1.3.8.9, 1.3.99.-
   (11Z)-eicosenoyl-CoA + FAD => FADH2 + trans,cis-2,11-eicosadienoyl-CoA  (mitochondria)
   Genes: ACADL

11571. MAR03222_EXP_3, EC 1.3.8.7, 1.3.8.8, 1.3.8.9, 1.3.99.-
   (11Z)-eicosenoyl-CoA + FAD => FADH2 + trans,cis-2,11-eicosadienoyl-CoA  (mitochondria)
   Genes: ACADM

11572. MAR03222_EXP_4, EC 1.3.8.7, 1.3.8.8, 1.3.8.9, 1.3.99.-
   (11Z)-eicosenoyl-CoA + FAD => FADH2 + trans,cis-2,11-eicosadienoyl-CoA  (mitochondria)
   Genes: ACAD9

11573. MAR02689_EXP_1, EC 2.3.1.7
   9-eicosenoyl-CoA + L-carnitine => CoA + eicosenoylcarnitine(11)  (mitochondria)
   Genes: CRAT

11574. (reversible), EC 2.3.1.7
   CoA + eicosenoylcarnitine(11) => 9-eicosenoyl-CoA + L-carnitine  (mitochondria)
   Genes: CRAT

11575. MAR02689_EXP_2, EC 2.3.1.7
   9-eicosenoyl-CoA + L-carnitine => CoA + eicosenoylcarnitine(11)  (mitochondria)
   Genes: CPT2

11576. (reversible), EC 2.3.1.7
   CoA + eicosenoylcarnitine(11) => 9-eicosenoyl-CoA + L-carnitine  (mitochondria)
   Genes: CPT2

11577. MAR03411_EXP_1, EC 4.2.1.17, 1.1.1.35, 1.1.1.211, 1.3.8.7, 1.3.8.8, 1.3.8.9, 2.3.1.16
   9-eicosenoyl-CoA + 9 CoA + 8 FAD + 9 H2O + 9 NAD+ => 10 acetyl-CoA + 8 FADH2 + 9 H+ + 9 NADH  (mitochondria)
   Genes: ACAA1

11578. MAR03411_EXP_10, EC 4.2.1.17, 1.1.1.35, 1.1.1.211, 1.3.8.7, 1.3.8.8, 1.3.8.9, 2.3.1.16
   9-eicosenoyl-CoA + 9 CoA + 8 FAD + 9 H2O + 9 NAD+ => 10 acetyl-CoA + 8 FADH2 + 9 H+ + 9 NADH  (mitochondria)
   Genes: ACAA2

11579. MAR03411_EXP_11, EC 4.2.1.17, 1.1.1.35, 1.1.1.211, 1.3.8.7, 1.3.8.8, 1.3.8.9, 2.3.1.16
   9-eicosenoyl-CoA + 9 CoA + 8 FAD + 9 H2O + 9 NAD+ => 10 acetyl-CoA + 8 FADH2 + 9 H+ + 9 NADH  (mitochondria)
   Genes: ACAD9

11580. MAR03411_EXP_2, EC 4.2.1.17, 1.1.1.35, 1.1.1.211, 1.3.8.7, 1.3.8.8, 1.3.8.9, 2.3.1.16
   9-eicosenoyl-CoA + 9 CoA + 8 FAD + 9 H2O + 9 NAD+ => 10 acetyl-CoA + 8 FADH2 + 9 H+ + 9 NADH  (mitochondria)
   Genes: HSD17B10

11581. MAR03411_EXP_3, EC 4.2.1.17, 1.1.1.35, 1.1.1.211, 1.3.8.7, 1.3.8.8, 1.3.8.9, 2.3.1.16
   9-eicosenoyl-CoA + 9 CoA + 8 FAD + 9 H2O + 9 NAD+ => 10 acetyl-CoA + 8 FADH2 + 9 H+ + 9 NADH  (mitochondria)
   Genes: ACADVL

11582. MAR03411_EXP_4, EC 4.2.1.17, 1.1.1.35, 1.1.1.211, 1.3.8.7, 1.3.8.8, 1.3.8.9, 2.3.1.16
   9-eicosenoyl-CoA + 9 CoA + 8 FAD + 9 H2O + 9 NAD+ => 10 acetyl-CoA + 8 FADH2 + 9 H+ + 9 NADH  (mitochondria)
   Genes: HADHA

11583. MAR03411_EXP_5, EC 4.2.1.17, 1.1.1.35, 1.1.1.211, 1.3.8.7, 1.3.8.8, 1.3.8.9, 2.3.1.16
   9-eicosenoyl-CoA + 9 CoA + 8 FAD + 9 H2O + 9 NAD+ => 10 acetyl-CoA + 8 FADH2 + 9 H+ + 9 NADH  (mitochondria)
   Genes: ACADL

11584. MAR03411_EXP_6, EC 4.2.1.17, 1.1.1.35, 1.1.1.211, 1.3.8.7, 1.3.8.8, 1.3.8.9, 2.3.1.16
   9-eicosenoyl-CoA + 9 CoA + 8 FAD + 9 H2O + 9 NAD+ => 10 acetyl-CoA + 8 FADH2 + 9 H+ + 9 NADH  (mitochondria)
   Genes: ACADM

11585. MAR03411_EXP_7, EC 4.2.1.17, 1.1.1.35, 1.1.1.211, 1.3.8.7, 1.3.8.8, 1.3.8.9, 2.3.1.16
   9-eicosenoyl-CoA + 9 CoA + 8 FAD + 9 H2O + 9 NAD+ => 10 acetyl-CoA + 8 FADH2 + 9 H+ + 9 NADH  (mitochondria)
   Genes: ECHS1

11586. MAR03411_EXP_8, EC 4.2.1.17, 1.1.1.35, 1.1.1.211, 1.3.8.7, 1.3.8.8, 1.3.8.9, 2.3.1.16
   9-eicosenoyl-CoA + 9 CoA + 8 FAD + 9 H2O + 9 NAD+ => 10 acetyl-CoA + 8 FADH2 + 9 H+ + 9 NADH  (mitochondria)
   Genes: HADHB

11587. MAR03411_EXP_9, EC 4.2.1.17, 1.1.1.35, 1.1.1.211, 1.3.8.7, 1.3.8.8, 1.3.8.9, 2.3.1.16
   9-eicosenoyl-CoA + 9 CoA + 8 FAD + 9 H2O + 9 NAD+ => 10 acetyl-CoA + 8 FADH2 + 9 H+ + 9 NADH  (mitochondria)
   Genes: HADH

11588. MAR02692_EXP_1, EC 2.3.1.7
   (8Z,11Z)-eicosadienoyl-CoA + L-carnitine => (8Z,11Z)-eicosadienoylcarnitine + CoA  (mitochondria)
   Genes: CRAT

11589. (reversible), EC 2.3.1.7
   (8Z,11Z)-eicosadienoylcarnitine + CoA => (8Z,11Z)-eicosadienoyl-CoA + L-carnitine  (mitochondria)
   Genes: CRAT

11590. MAR02692_EXP_2, EC 2.3.1.7
   (8Z,11Z)-eicosadienoyl-CoA + L-carnitine => (8Z,11Z)-eicosadienoylcarnitine + CoA  (mitochondria)
   Genes: CPT2

11591. (reversible), EC 2.3.1.7
   (8Z,11Z)-eicosadienoylcarnitine + CoA => (8Z,11Z)-eicosadienoyl-CoA + L-carnitine  (mitochondria)
   Genes: CPT2

11592. MAR03413_EXP_1, EC 4.2.1.17, 1.1.1.35, 1.1.1.211, 1.3.8.7, 1.3.8.8, 1.3.8.9, 2.3.1.16
   (8Z,11Z)-eicosadienoyl-CoA + 9 CoA + 7 FAD + 9 H2O + 9 NAD+ => 10 acetyl-CoA + 7 FADH2 + 9 H+ + 9 NADH  (mitochondria)
   Genes: ACAA1

11593. MAR03413_EXP_10, EC 4.2.1.17, 1.1.1.35, 1.1.1.211, 1.3.8.7, 1.3.8.8, 1.3.8.9, 2.3.1.16
   (8Z,11Z)-eicosadienoyl-CoA + 9 CoA + 7 FAD + 9 H2O + 9 NAD+ => 10 acetyl-CoA + 7 FADH2 + 9 H+ + 9 NADH  (mitochondria)
   Genes: ACAA2

11594. MAR03413_EXP_11, EC 4.2.1.17, 1.1.1.35, 1.1.1.211, 1.3.8.7, 1.3.8.8, 1.3.8.9, 2.3.1.16
   (8Z,11Z)-eicosadienoyl-CoA + 9 CoA + 7 FAD + 9 H2O + 9 NAD+ => 10 acetyl-CoA + 7 FADH2 + 9 H+ + 9 NADH  (mitochondria)
   Genes: ACAD9

11595. MAR03413_EXP_2, EC 4.2.1.17, 1.1.1.35, 1.1.1.211, 1.3.8.7, 1.3.8.8, 1.3.8.9, 2.3.1.16
   (8Z,11Z)-eicosadienoyl-CoA + 9 CoA + 7 FAD + 9 H2O + 9 NAD+ => 10 acetyl-CoA + 7 FADH2 + 9 H+ + 9 NADH  (mitochondria)
   Genes: HSD17B10

11596. MAR03413_EXP_3, EC 4.2.1.17, 1.1.1.35, 1.1.1.211, 1.3.8.7, 1.3.8.8, 1.3.8.9, 2.3.1.16
   (8Z,11Z)-eicosadienoyl-CoA + 9 CoA + 7 FAD + 9 H2O + 9 NAD+ => 10 acetyl-CoA + 7 FADH2 + 9 H+ + 9 NADH  (mitochondria)
   Genes: ACADVL

11597. MAR03413_EXP_4, EC 4.2.1.17, 1.1.1.35, 1.1.1.211, 1.3.8.7, 1.3.8.8, 1.3.8.9, 2.3.1.16
   (8Z,11Z)-eicosadienoyl-CoA + 9 CoA + 7 FAD + 9 H2O + 9 NAD+ => 10 acetyl-CoA + 7 FADH2 + 9 H+ + 9 NADH  (mitochondria)
   Genes: HADHA

11598. MAR03413_EXP_5, EC 4.2.1.17, 1.1.1.35, 1.1.1.211, 1.3.8.7, 1.3.8.8, 1.3.8.9, 2.3.1.16
   (8Z,11Z)-eicosadienoyl-CoA + 9 CoA + 7 FAD + 9 H2O + 9 NAD+ => 10 acetyl-CoA + 7 FADH2 + 9 H+ + 9 NADH  (mitochondria)
   Genes: ACADL

11599. MAR03413_EXP_6, EC 4.2.1.17, 1.1.1.35, 1.1.1.211, 1.3.8.7, 1.3.8.8, 1.3.8.9, 2.3.1.16
   (8Z,11Z)-eicosadienoyl-CoA + 9 CoA + 7 FAD + 9 H2O + 9 NAD+ => 10 acetyl-CoA + 7 FADH2 + 9 H+ + 9 NADH  (mitochondria)
   Genes: ACADM

11600. MAR03413_EXP_7, EC 4.2.1.17, 1.1.1.35, 1.1.1.211, 1.3.8.7, 1.3.8.8, 1.3.8.9, 2.3.1.16
   (8Z,11Z)-eicosadienoyl-CoA + 9 CoA + 7 FAD + 9 H2O + 9 NAD+ => 10 acetyl-CoA + 7 FADH2 + 9 H+ + 9 NADH  (mitochondria)
   Genes: ECHS1

11601. MAR03413_EXP_8, EC 4.2.1.17, 1.1.1.35, 1.1.1.211, 1.3.8.7, 1.3.8.8, 1.3.8.9, 2.3.1.16
   (8Z,11Z)-eicosadienoyl-CoA + 9 CoA + 7 FAD + 9 H2O + 9 NAD+ => 10 acetyl-CoA + 7 FADH2 + 9 H+ + 9 NADH  (mitochondria)
   Genes: HADHB

11602. MAR03413_EXP_9, EC 4.2.1.17, 1.1.1.35, 1.1.1.211, 1.3.8.7, 1.3.8.8, 1.3.8.9, 2.3.1.16
   (8Z,11Z)-eicosadienoyl-CoA + 9 CoA + 7 FAD + 9 H2O + 9 NAD+ => 10 acetyl-CoA + 7 FADH2 + 9 H+ + 9 NADH  (mitochondria)
   Genes: HADH

11603. MAR02697_EXP_1, EC 2.3.1.7
   (5Z,8Z,11Z)-eicosatrienoyl-CoA + L-carnitine => (5Z,8Z,11Z)-eicosatrienoylcarnitine + CoA  (mitochondria)
   Genes: CRAT

11604. (reversible), EC 2.3.1.7
   (5Z,8Z,11Z)-eicosatrienoylcarnitine + CoA => (5Z,8Z,11Z)-eicosatrienoyl-CoA + L-carnitine  (mitochondria)
   Genes: CRAT

11605. MAR02697_EXP_2, EC 2.3.1.7
   (5Z,8Z,11Z)-eicosatrienoyl-CoA + L-carnitine => (5Z,8Z,11Z)-eicosatrienoylcarnitine + CoA  (mitochondria)
   Genes: CPT2

11606. (reversible), EC 2.3.1.7
   (5Z,8Z,11Z)-eicosatrienoylcarnitine + CoA => (5Z,8Z,11Z)-eicosatrienoyl-CoA + L-carnitine  (mitochondria)
   Genes: CPT2

11607. MAR03414_EXP_1, EC 4.2.1.17, 1.1.1.35, 1.1.1.211, 1.3.8.7, 1.3.8.8, 1.3.8.9, 2.3.1.16
   (5Z,8Z,11Z)-eicosatrienoyl-CoA + 9 CoA + 6 FAD + 9 H2O + 9 NAD+ => 10 acetyl-CoA + 6 FADH2 + 9 H+ + 9 NADH  (mitochondria)
   Genes: ACAA1

11608. MAR03414_EXP_10, EC 4.2.1.17, 1.1.1.35, 1.1.1.211, 1.3.8.7, 1.3.8.8, 1.3.8.9, 2.3.1.16
   (5Z,8Z,11Z)-eicosatrienoyl-CoA + 9 CoA + 6 FAD + 9 H2O + 9 NAD+ => 10 acetyl-CoA + 6 FADH2 + 9 H+ + 9 NADH  (mitochondria)
   Genes: ACAA2

11609. MAR03414_EXP_11, EC 4.2.1.17, 1.1.1.35, 1.1.1.211, 1.3.8.7, 1.3.8.8, 1.3.8.9, 2.3.1.16
   (5Z,8Z,11Z)-eicosatrienoyl-CoA + 9 CoA + 6 FAD + 9 H2O + 9 NAD+ => 10 acetyl-CoA + 6 FADH2 + 9 H+ + 9 NADH  (mitochondria)
   Genes: ACAD9

11610. MAR03414_EXP_2, EC 4.2.1.17, 1.1.1.35, 1.1.1.211, 1.3.8.7, 1.3.8.8, 1.3.8.9, 2.3.1.16
   (5Z,8Z,11Z)-eicosatrienoyl-CoA + 9 CoA + 6 FAD + 9 H2O + 9 NAD+ => 10 acetyl-CoA + 6 FADH2 + 9 H+ + 9 NADH  (mitochondria)
   Genes: HSD17B10

11611. MAR03414_EXP_3, EC 4.2.1.17, 1.1.1.35, 1.1.1.211, 1.3.8.7, 1.3.8.8, 1.3.8.9, 2.3.1.16
   (5Z,8Z,11Z)-eicosatrienoyl-CoA + 9 CoA + 6 FAD + 9 H2O + 9 NAD+ => 10 acetyl-CoA + 6 FADH2 + 9 H+ + 9 NADH  (mitochondria)
   Genes: ACADVL